One subsystem of Path2Models BMID000000141984, a genome-scale metabolic model of Mycobacterium tuberculosis KZN 4207: 3 reactions.
The model assigns no subsystems; reactions are grouped by the KEGG pathway of their KEGG reaction, so a group may be only a fragment of its pathway. Arrows are two-way because the pipeline did not curate directions.

1. R06696
   H2O + Dihydrokalafungin ⇌ dioxygen + 5-Deoxodihydrokalafungin  (intracellular)

2. R09308, EC 4.2.1.-
   H2O + (S)-DNPA ⇌ 2-((1R,3S),-1',9'-dihydroxy-1'-methyl-10'-oxo-3',4',5',10'-tetrahydro-1H-benzo[g]isochromen-3'-yl)acetate  (intracellular)

3. R09307
   (S)-4-(3'-acetyl-5'-hydroxy-4'-oxo-1',4'-dihydronapthalen-2'-yl)-3-hydroxybutanoate ⇌ 2-((1R,3S),-1',9'-dihydroxy-1'-methyl-10'-oxo-3',4',5',10'-tetrahydro-1H-benzo[g]isochromen-3'-yl)acetate  (intracellular)

Subsystem: Biosynthesis of type II polyketide products